# Phosphatidylcholine Biosynthesis PC(20:3(5Z,8Z,11Z)/20:5(5Z,8Z,11Z,14Z,17Z)) (SMP0087077, PW088096)

Organism: Rattus norvegicus
Category: Metabolite Pathway / Metabolic

## Description
Phosphatidylcholines (PC) are a class of phospholipids that incorporate a phosphocholine headgroup into a diacylglycerol backbone. They are the most abundant phospholipid in eukaryotic cell membranes and has both structural and signalling roles. In eukaryotes, there exist two phosphatidylcholine biosynthesis pathways: the Kennedy pathway and the methylation pathway. The Kennedy pathway begins with the direct phosphorylation of free choline into phosphocholine followed by conversion into CDP-choline and subsequently phosphatidylcholine. It is the major synthesis route in animals. The methylation pathway involves the 3 successive methylations of phosphatidylethanolamine to form phosphatidylcholine. The first reaction of the Kennedy pathway involves the cytosol-localized enzyme choline/ethanolamine kinase catalyzing the conversion of choline into phosphocholine. Second, choline-phosphate cytidylyltransferase, localized to the endoplasmic reticulum membrane, catalyzes the conversion of phosphocholine to CDP-choline. Last, choline/ethanolaminephosphotransferase catalyzes phosphatidylcholine biosynthesis from CDP-choline. It requires either magnesium or manganese ions as cofactors. A parallel Kennedy pathway forms phosphatidylethanolamine from ethanolamine - the only difference being a different enzyme, ethanolamine-phosphate cytidylyltransferase, catalyzing the second step. Phosphatidylethanolamine is also synthesized from phosphatidylserine in the mitochondrial membrane by phosphatidylserine decarboxylase. Phosphatidylethanolamine funnels into the methylation pathway in which phosphatidylethanolamine N-methyltransferase (PEMT) then catalyzes three sequential N-methylation steps to convert phosphatidylethanolamine to phosphatidylcholine. PEMT uses S-adenosyl-L-methionine as a methyl donor.

## Reactions
1. PS(20:3(5Z,8Z,11Z)/20:5(5Z,8Z,11Z,14Z,17Z)) => Carbon dioxide + PE(20:3(5Z,8Z,11Z)/20:5(5Z,8Z,11Z,14Z,17Z)); catalyst: Phosphatidylserine decarboxylase proenzyme, mitochondrial (Pisd)
2. Transport: PE(20:3(5Z,8Z,11Z)/20:5(5Z,8Z,11Z,14Z,17Z)) [Endoplasmic Reticulum Membrane] => PE(20:3(5Z,8Z,11Z)/20:5(5Z,8Z,11Z,14Z,17Z)) [Mitochondrial membrane]
3. Transport: PE(20:3(5Z,8Z,11Z)/20:5(5Z,8Z,11Z,14Z,17Z)) [Mitochondrial Inner Membrane] => PE(20:3(5Z,8Z,11Z)/20:5(5Z,8Z,11Z,14Z,17Z)) [Mitochondrial membrane]
4. PE(20:3(5Z,8Z,11Z)/20:5(5Z,8Z,11Z,14Z,17Z)) + S-Adenosylmethionine => PE-NMe(20:3(5Z,8Z,11Z)/20:5(5Z,8Z,11Z,14Z,17Z)) + S-Adenosylhomocysteine; catalyst: Phosphatidylethanolamine N-methyltransferase (Pemt)
5. PE-NMe(20:3(5Z,8Z,11Z)/20:5(5Z,8Z,11Z,14Z,17Z)) + S-Adenosylmethionine => S-Adenosylhomocysteine + PE-NMe2(20:3(5Z,8Z,11Z)/20:5(5Z,8Z,11Z,14Z,17Z)); catalyst: Phosphatidylethanolamine N-methyltransferase (Pemt); EC 2.1.1.71
6. PE-NMe2(20:3(5Z,8Z,11Z)/20:5(5Z,8Z,11Z,14Z,17Z)) + S-Adenosylmethionine => S-Adenosylhomocysteine + PC(20:3(5Z,8Z,11Z)/20:5(5Z,8Z,11Z,14Z,17Z)); catalyst: Phosphatidylethanolamine N-methyltransferase (Pemt); EC 2.1.1.71
7. Transport: PC(20:3(5Z,8Z,11Z)/20:5(5Z,8Z,11Z,14Z,17Z)) [Endoplasmic Reticulum Membrane] => PC(20:3(5Z,8Z,11Z)/20:5(5Z,8Z,11Z,14Z,17Z)) [Mitochondrial membrane]
8. Ethanolamine + Adenosine triphosphate => Adenosine diphosphate + Hydrogen Ion + O-Phosphoethanolamine; catalyst: Choline/ethanolamine kinase (Chka); EC 2.7.1.82
9. Cytidine triphosphate + O-Phosphoethanolamine => CDP-Ethanolamine + Pyrophosphate; catalyst: Ethanolamine-phosphate cytidylyltransferase (Pcyt2); EC 2.7.7.14
10. CDP-Ethanolamine + DG(20:3(5Z,8Z,11Z)/20:5(5Z,8Z,11Z,14Z,17Z)/0:0) => Cytidine monophosphate + PE(20:3(5Z,8Z,11Z)/20:5(5Z,8Z,11Z,14Z,17Z)); catalyst: Cholinephosphotransferase 1 (Chpt1)
11. Choline + Adenosine triphosphate => Adenosine diphosphate + Phosphorylcholine; catalyst: Choline/ethanolamine kinase (Chka)
12. Cytidine triphosphate + Phosphorylcholine => CDP-Choline + Pyrophosphate; catalyst: Choline-phosphate cytidylyltransferase (Pcyt1a); EC 2.7.7.15
13. CDP-Choline + DG(20:3(5Z,8Z,11Z)/20:5(5Z,8Z,11Z,14Z,17Z)/0:0) => Cytidine monophosphate + Hydrogen Ion + PC(20:3(5Z,8Z,11Z)/20:5(5Z,8Z,11Z,14Z,17Z)); catalyst: Cholinephosphotransferase 1 (Chpt1)

## Proteins
Phosphatidylethanolamine N-methyltransferase (Pemt, Q08388); Phosphatidylserine decarboxylase proenzyme, mitochondrial (Pisd, D3ZAW2); Choline-phosphate cytidylyltransferase A (Pcyt1a, P19836); Ethanolamine-phosphate cytidylyltransferase (Pcyt2, O88637); Choline kinase alpha (Chka, Q01134); Cholinephosphotransferase 1 (Chpt1, Q66H21)

## Metabolites
Adenosine diphosphate; Adenosine triphosphate; CDP-Choline; CDP-Ethanolamine; Carbon dioxide; Choline; Cytidine monophosphate; Cytidine triphosphate; DG(20:3(5Z,8Z,11Z)/20:5(5Z,8Z,11Z,14Z,17Z)/0:0); Ethanolamine; Hydrogen Ion; O-Phosphoethanolamine; PC(20:3(5Z,8Z,11Z)/20:5(5Z,8Z,11Z,14Z,17Z)); PE(20:3(5Z,8Z,11Z)/20:5(5Z,8Z,11Z,14Z,17Z)); PE-NMe(20:3(5Z,8Z,11Z)/20:5(5Z,8Z,11Z,14Z,17Z)); PE-NMe2(20:3(5Z,8Z,11Z)/20:5(5Z,8Z,11Z,14Z,17Z)); PS(20:3(5Z,8Z,11Z)/20:5(5Z,8Z,11Z,14Z,17Z)); Phosphorylcholine; Pyrophosphate; S-Adenosylhomocysteine; S-Adenosylmethionine

## References
PMID 10493918, PMID 15489334, PMID 22673903, PMID 2166941, PMID 8381041